One subsystem of Fabibacter (bioasp/seed2lp), a genome-scale metabolic model of Roseivirga pacifica: 13 reactions and 8 genes.
The model file names no subsystems; reactions are grouped by the subsystem or pathway that their identifiers have in BiGG, VMH, KEGG or MetaCyc, so a group may be only a fragment of its pathway.

reaction | equation | compartment | EC | gene rule | PMID
Arginase | L-Arginine + H2O => Urea + L Ornithine | cytosol | 3.5.3.1 | BMW98_RS18070 | -
Ornithine carbamoyltransferase | Carbamoyl phosphate + L Ornithine <=> L-Citrulline + H+ + Phosphate | cytosol | 2.1.3.3 | BMW98_RS00825 | -
Dihydroxy acid dehydratase  2 3 dihydroxy 3 methylpentanoate | (R)-2,3-Dihydroxy-3-methylpentanoate => H2O + R 2 Oxo 3 methylpentanoate | cytosol | - | - | -
Isoleucine dehydrogenase | H2O + L-Isoleucine + NAD+ <=> H+ + NADH + Ammonium + R 2 Oxo 3 methylpentanoate | cytosol | 1.4.1.20, 1.4.1.9 | BMW98_RS07270 | -
Imidazole glycerol 3 phosphate synthase | L-Glutamine + 5-[(5-phospho-1-deoxyribulos-1-ylamino)methylideneamino]-1-(5-phosphoribosyl)imidazole-4-carboxamide => 5-Amino-1-(5-Phospho-D-ribosyl)imidazole-4-carboxamide + D-erythro-1-(Imidazol-4-yl)glycerol 3-phosphate + L-Glutamate + 2 H+ | cytosol | 2.4.2.-, 4.1.3.-, 4.3.2. | hisF | -
Histidinol phosphate transaminase | L-Glutamate + 3-(Imidazol-4-yl)-2-oxopropyl phosphate => 2-Oxoglutarate + H+ + L-Histidinol phosphate | cytosol | 2.6.1.9 | BMW98_RS09150 | -
Methylmalonate semialdehyde dehydrogenase  acylating | CoA + NAD+ + S Methylmalonate semialdehyde => CO2 + NADH + Propanoyl-CoA | cytosol | - | - | -
O succinylhomoserine lyase  methanethiol | O-Succinyl-L-homoserine + Methanethiol => H+ + L-Methionine + Succinate | cytosol | 4.2.99.9 | - | -
L methionine R oxide  H2O2 | Hydrogen peroxide + L-Methionine => H2O + L methionine R oxide | cytosol | - | msrB | -
L methionine R oxide reductase  trdrd | Reduced thioredoxin + L methionine R oxide => H2O + L-Methionine + Oxidized thioredoxin | cytosol | - | msrB | -
L methionine S oxide reductase  H2O2 | Hydrogen peroxide + L-Methionine => H2O + L Methionine S oxide | cytosol | - | WP_090258719.1 | -
L methionine S oxide reductase  trdrd | Reduced thioredoxin + L Methionine S oxide => H2O + L-Methionine + Oxidized thioredoxin | cytosol | 1.8.4.13, 1.8.4.14 | WP_090258719.1 | -
Tryptophanase  L cysteine | L-Cysteine + H2O => H+ + Hydrogen sulfide + Ammonium + Pyruvate | cytosol | 4.4.1.1, 4.4.1.28, 4.4.1.8 | BMW98_RS10975 | -

Genes: BMW98_RS18070, BMW98_RS09150, hisF, BMW98_RS07270, msrB, WP_090258719.1, BMW98_RS00825, BMW98_RS10975

Subsystem: Amino acids and related molecules